Other glycan degradation - Mycolicibacterium gilvum Spyr1
KEGG pathway msp00511
Organism: Mycolicibacterium gilvum Spyr1 (Prokaryotes > Bacteria > Actinomycetota > Mycolicibacterium)
The steps and any description are KEGG's general ones. This genome's genes are matched to them by orthology.
Class: Metabolism > Glycan biosynthesis and metabolism

[Genes]
* Mspyr1_11080: beta-glucosidase/6-phospho-beta-glucosidase/beta-galactosidase [K01190; EC 3.2.1.23]
